One subsystem of 1290428.3 (emmamglass/Bacterial_Pathogens_GENRE_Database), a genome-scale metabolic model of Rickettsia prowazekii str. Breinl: 3 reactions and 2 genes.
The model file names no subsystems; reactions are grouped by the subsystem or pathway that their identifiers have in BiGG, VMH, KEGG or MetaCyc, so a group may be only a fragment of its pathway.
The model names genes by KEGG entries, such as rpr:RP560. These are probably homologs, not this organism's own genes.

- trans-2-Methyl-5-isopropylhexa-2,5-dienoyl-CoA + H2O ⇌ 3-Hydroxy-2,6-dimethyl-5-methylene-heptanoyl-CoA in the cytosol. trans-2-Methyl-5-isopropylhexa-2,5-dienoyl-CoA hydro-lyase (EC 4.2.1.17), encoded by rpr:RP560.
- cis-2-Methyl-5-isopropylhexa-2,5-dienoyl-CoA + H2O ⇌ 3-Hydroxy-2,6-dimethyl-5-methylene-heptanoyl-CoA in the cytosol. cis-2-Methyl-5-isopropylhexa-2,5-dienoyl-CoA hydro-lyase (EC 4.2.1.17), encoded by rpr:RP560.
- Perillyl alcohol + NAD ⇌ Perillaldehyde + NADH + H+ in the cytosol. Perillyl-alcohol:NAD+ oxidoreductase (EC 1.1.1.144), encoded by ag:AAC25032.

Genes: rpr:RP560, ag:AAC25032

Subsystem: Limonene and pinene degradation